Transport, ABC system in an organism or community that the file does not name
Subsystem of SRR9275422.asm1 (Gibbons-Lab/2021_microbiome_course_data), a genome-scale metabolic model of an organism or community that the file does not name. It holds 6 reactions and 12 genes.
The model file names no subsystems; reactions are grouped by the subsystem or pathway that their identifiers have in BiGG, VMH, KEGG or MetaCyc, so a group may be only a fragment of its pathway.

1. GABA transport via ABC system  periplasm (4ABUTabcpp)
   4-Aminobutanoate [periplasm] + ATP [cytosol] + H2O [cytosol] -> 4-Aminobutanoate [cytosol] + ADP [cytosol] + H+ [cytosol] + Phosphate [cytosol]
   Genes: k141_10_121

2. L Alaninylglutamate  LalaLglu  transport via ABC system  periplasm (ALAGLUabcpp)
   L-alanine-L-glutamate [periplasm] + ATP [cytosol] + H2O [cytosol] -> L-alanine-L-glutamate [cytosol] + ADP [cytosol] + H+ [cytosol] + Phosphate [cytosol]
   Genes: (k141_16_197 and k141_16_198 and k141_28_153 and k141_28_187) or (k141_16_197 and k141_16_198 and k141_16_201 and k141_28_153 and k141_28_187)

3. Carnosine transport via ABC system  periplasm (CARNabcpp)
   ATP [cytosol] + L-Carnosine [periplasm] + H2O [cytosol] -> ADP [cytosol] + L-Carnosine [cytosol] + H+ [cytosol] + Phosphate [cytosol]
   Genes: (k141_16_197 and k141_16_198 and k141_28_153 and k141_28_187) or (k141_16_197 and k141_16_198 and k141_16_201 and k141_28_153 and k141_28_187)

4. Phenylacetaldehyde transport via ABC system  periplasm (PACALtabcpp)
   ATP [cytosol] + H2O [cytosol] + Phenylacetaldehyde [periplasm] -> ADP [cytosol] + H+ [cytosol] + Phenylacetaldehyde [cytosol] + Phosphate [cytosol]
   Genes: k141_7_45

5. Phenyl ethylamine transport via ABC system  periplasm (PEAtabcpp)
   ATP [cytosol] + H2O [cytosol] + Phenethylamine [periplasm] -> ADP [cytosol] + H+ [cytosol] + Phenethylamine [cytosol] + Phosphate [cytosol]
   Genes: k141_7_45

6. Urea transport via ABC system (periplasm) (UREAabcpp)
   ATP [cytosol] + H2O [cytosol] + Urea [periplasm] -> ADP [cytosol] + H+ [cytosol] + Phosphate [cytosol] + Urea [cytosol]
   Genes: (k141_10_79 and k141_16_245 and k141_16_246 and k141_16_248) or (k141_16_245 and k141_16_246 and k141_16_248 and k141_16_249)